Path2Models BMID000000140403: Caprolactam degradation
Organism: Clostridium sp. BNL1100
1 reaction and 2 genes.
The model assigns no subsystems; reactions are grouped by the KEGG pathway of their KEGG reaction, so a group may be only a fragment of its pathway. Arrows are two-way because the pipeline did not curate directions.

- H(+) + NADH(2-) + 3-oxoadipyl-CoA(5-) ⇌ 3-hydroxyadipyl-CoA + NAD(+) in the intracellular. (S)-3-hydroxyacyl-CoA:NAD+ oxidoreductase (EC 1.1.1.157, 1.1.1.35), encoded by Clo1100_0882 or MetaCyc_GJVM_880_MONOMER.

Genes: Clo1100_0882, MetaCyc_GJVM_880_MONOMER